Transport, Golgi in Yarrowia lipolytica
Subsystem of Genome-scale model of Yarrowia lipolytica W29 (yhong075-sketch/iyali26_gem), a genome-scale metabolic model of Yarrowia lipolytica. It holds 5 reactions.

1. complex sphingolipid transport
   complex sphingolipid [Golgi apparatus] ⇌ complex sphingolipid [cytoplasm]

2. GDP transport
   GDP [Golgi apparatus] ⇌ GDP [cytoplasm]

3. GDP-alpha-D-mannose transport
   GDP-alpha-D-mannose [cytoplasm] ⇌ GDP-alpha-D-mannose [Golgi apparatus]

4. H+ diffusion
   H+_p+1 [Golgi apparatus] → H+_p+1 [cytoplasm]

5. water diffusion
   H2O [cytoplasm] ⇌ H2O [Golgi apparatus]